Tryptophan metabolism in Vibrio mimicus MB451
Subsystem of 675806.3 (emmamglass/ProbioticsAndWomensHealth), a genome-scale metabolic model of Vibrio mimicus MB451. It holds 13 reactions and 16 genes.
The model file names no subsystems; reactions are grouped by the subsystem or pathway that their identifiers have in BiGG, VMH, KEGG or MetaCyc, so a group may be only a fragment of its pathway.
Identifiers like dto:TOL2_C19160 are KEGG genes, often of other species, which seem to stand in for this genome's matching genes.

1. Acetyl-CoA:aralkylamine N-acetyltransferase (rxn02084_c), EC 2.3.1.87
   Serotonin + Acetyl-CoA → N-Acetylserotonin + CoA + H+  (cytosol)
   Genes: dto:TOL2_C19160

2. Tryptamine:Oxygen Oxidoreductase(Deaminating) (rxn31773_c), EC 1.4.3.22, 1.4.3.4, 1.4.3.6
   Tryptamine + H2O + O2 → Indoleacetaldehyde + NH3 + H2O2  (cytosol)
   Genes: exm:U719_08310

3. Indole-3-acetaldehyde:NAD+ oxidoreductase (rxn31901_c), EC 1.2.1.3
   H2O + NAD + Indoleacetaldehyde ⇌ Indoleacetate + NADH + 2 H+  (cytosol)
   Genes: bxe:Bxe_A0172 or sld:T261_0279 or bme:BMEII0141

4. 3-Indoleacetonitrile aminohydrolase (rxn38356_c), EC 3.5.5.1
   3-Indoleacetonitrile + 2 H2O ⇌ NH3 + Indoleacetate  (cytosol)
   Genes: gag:Glaag_4118

5. Serotonin Oxidase (rxn21114_c), EC 1.4.3.4
   H2O + O2 + Serotonin → 5-Hydroxyindoleacetaldehyde + NH3 + H2O2  (cytosol)
   Genes: exm:U719_08310

6. 5-Hydroxyindoleacetaldehyde:NAD+ oxidoreductase (rxn33432_c), EC 1.2.1.3
   H2O + NAD + 5-Hydroxyindoleacetaldehyde ⇌ 5-Hydroxyindoleacetate + NADH + 2 H+  (cytosol)
   Genes: bxe:Bxe_A0172 or sld:T261_0279 or bme:BMEII0141

7. 3-Hydroxykynurenamine:Oxygen Oxidoreductase(Deaminating)(Flavin-Containing) (rxn03358_c), EC 1.4.3.4
   3-Hydroxykynurenamine + O2 → Quinoline-4,8-diol + NH3 + H2O2  (cytosol)
   Genes: exm:U719_08310

8. 5-Hydroxykynurenamine:Oxygen Oxidoreductase(Deaminating)(Flavin-Containing) (rxn03359_c), EC 1.4.3.4
   5-Hydroxykynurenamine + O2 → Quinoline-4,6-diol + NH3 + H2O2  (cytosol)
   Genes: exm:U719_08310

9. Hydorogen-peroxide:hydrogen-peroxide oxidoreductase (rxn11962_c), EC 1.11.1.21, 1.11.1.6
   2 3-Hydroxyanthranilate + 4 O2 → 2 O2- + Cinnavalininate + 2 H2O2 + 2 H+  (cytosol)
   Genes: vmi:AL543_17200 or vmi:AL543_17070

10. Indole Acetamide Hydrolase (rxn38702_c), EC 3.5.1.4
   Indole-3-acetamide + H2O → NH3 + Indoleacetate  (cytosol)
   Genes: lagg:B0E33_10030 or fpf:DCC35_10675 or vei:Veis_0353

11. 2-Aminomuconate Aminohydrolase (rxn02743_c), EC 3.5.99.5
   o-Aminomuconate + H2O → 4-Oxalocrotonate + NH3  (cytosol)
   Genes: tmar:MARIT_1043 or sufl:FIL70_14010 or xba:C7S18_00565

12. 2-Oxoadipate Dehydrogenase Complex (rxn33618_c), EC 1.2.4.2, 1.8.1.4, 2.3.1.61
   NAD + CoA + 2-Oxoadipate ⇌ NADH + CO2 + Glutaryl-CoA  (cytosol)
   Genes: vmi:AL543_19745

13. L-Tryptophan Indole-Lyase (Deaminating; Pyruvate-Forming) (rxn00473_c), EC 4.1.99.1
   L-Tryptophan + H2O ⇌ indol + NH3 + Pyruvate  (cytosol)
   Genes: vmi:AL543_02320